Pyrimidine synthesis in Ureaplasma urealyticum serovar 7 str ATCC 27819
Subsystem of AGORA2 Ureaplasma urealyticum serovar 7 str ATCC 27819, a genome-scale metabolic model of Ureaplasma urealyticum serovar 7 str ATCC 27819, version 2.01. It holds 5 reactions and 9 genes.

reaction | equation | compartment | EC | gene rule | PMID
CTP Synthase (Glutamine) | ATP + L-glutamine + H2O + UTP -> ADP + CTP + L-glutamate + 2 H+ + phosphate | cytosol | 6.3.4.2 | 519849.4.374_19.peg | -
Uridine Kinase (ATP:Uridine) | ATP + Uridine -> ADP + H+ + UMP | cytosol | 2.7.1.213, 2.7.1.48 | WP_004026048.1 or UUR7_RS02195 | -
uridine kinase (GTP:Uridine) | GTP + Uridine -> GDP + H+ + UMP | cytosol | 2.7.1.48 | UUR7_RS02195 or WP_004026048.1 | -
uridine kinase (ITP:Uridine) | ITP(3-) + Uridine -> H+ + IDP(3-) + UMP | cytosol | 2.7.1.48 | WP_004026048.1 or UUR7_RS02195 | -
yUMP synthetase | alpha-D-Ribose 5-phosphate + uracil <-> H2O + Pseudouridine 5-phosphate | cytosol | 4.2.1.70 | (UUR7_RS00975 and (WP_004026154.1 or UUR7_RS02310)) or unknown genes and UUR7_RS02090 and (UUR7_RS03500 or UUR7_RS01135) and unknown gene) | -